Phenylalanine metabolism in Saccharomyces cerevisiae S288C
Subsystem of Model Exported from COBRA Toolbox (hongzhonglu/yeast_GEM_multi_omics_analysis), a genome-scale metabolic model of Saccharomyces cerevisiae S288C. It holds 6 reactions and 10 genes.

1. aldehyde dehydrogenase (2-phenylethanol, NAD) (r_0170)
   H+ + NADH + phenylacetaldehyde -> 2-phenylethanol + NAD  (cytoplasm)
   Genes: ADH4 [YGL256W] or ADH3 [YMR083W]

2. phenylpyruvate decarboxylase (r_0854)
   H+ + keto-phenylpyruvate -> carbon dioxide + phenylacetaldehyde  (cytoplasm)
   Genes: ARO10 [YDR380W]
   Note: MetaNetX ID curated (PR #220)

3. aldehyde dehydrogenase (2-phenylethanol, NAD) (r_0169)
   H+ + NADH + phenylacetaldehyde -> 2-phenylethanol + NAD  (cytoplasm)
   Genes: ADH5 [YBR145W] or SFA1 [YDL168W] or ADH1 [YOL086C]

4. aldehyde dehydrogenase (2-phenylethanol, NADP) (r_0171)
   H+ + NADPH + phenylacetaldehyde -> 2-phenylethanol + NADP(+)  (cytoplasm)
   Genes: ADH7 [YCR105W] or ADH6 [YMR318C]

5. aldehyde dehydrogenase (phenylacetaldehyde, NAD) (r_0185)
   H2O + NAD + phenylacetaldehyde -> 2 H+ + NADH + phenylacetic acid  (cytoplasm)
   Genes: ALD3 [YMR169C] or ALD2 [YMR170C]

6. R06790 (r_4568)
   H+ + phenylacetic acid -> 4-hydroxyphenyl acetate  (cytoplasm)
   Note: metabolites observed in metabolomics data (PR #156) | MetaNetX ID curated (PR #220)

Genes: ADH5, SFA1, ADH1, ADH4, ADH3, ADH7, ADH6, ALD3, ALD2, ARO10